One subsystem of model_lplantarum_diamond (BioSystemsUM/merlinv4_paper), a genome-scale metabolic model of Lactiplantibacillus plantarum WCFS1: 4 reactions and 4 genes.

1. Indole-3-acetaldehyde + NAD+ + H2O <=> Indole-3-acetate + NADH + H+, EC 1.2.1.3
   Indole-3-acetaldehyde + H2O + NAD+ <-> H+ + NADH + Indole-3-acetate  (inside)
   Genes: lp_2873 or lp_1665

2. 5-Hydroxyindoleacetaldehyde + NAD+ + H2O <=> 5-Hydroxyindoleacetate + H+ + NADH, EC 1.2.1.3
   H2O + NAD+ + 5-Hydroxyindoleacetaldehyde <-> 5-Hydroxyindoleacetate + H+ + NADH  (inside)
   Genes: lp_2873 or lp_1665

3. 2-Oxoadipate + CoA + NAD+ <=> Glutaryl-CoA + CO2 + NADH + H+, EC 1.2.4.2, 2.3.1.61, 1.8.1.4
   NAD+ + 2-Oxoadipate + CoA <-> H+ + NADH + Glutaryl-CoA + CO2  (inside)
   Genes: lp_2151

4. 2 3-Hydroxyanthranilate + 4 Oxygen <=> Cinnavalininate + 2 Superoxide + 2 Hydrogen peroxide + 2 H+, EC 1.11.1.21, 1.11.1.6
   4 Oxygen + 2 3-Hydroxyanthranilate <-> 2 H+ + 2 Superoxide + Cinnavalininate + 2 Hydrogen peroxide  (inside)
   Genes: lp_3578

Genes: lp_2873, lp_1665, lp_2151, lp_3578

Subsystem: Tryptophan metabolism